genericHuman2 (SysBioChalmers/LiverCellMetabolismSimulation): Omega-6 fatty acid metabolism
Organism: Homo sapiens
61 reactions and 39 genes.

reaction | equation | compartment | EC | gene rule | PMID
Linoleoyl Coenzyme A, Ferrocytochrome B5:Oxygen Oxidoreductase (6, 7 Cis-Dehydrogenating) | H+ + linoleoyl-CoA + NADPH + O2 => gamma-linolenoyl-CoA + 2 H2O + NADP+ | cytosol | 1.14.19.3 | FADS2 or FADS1 or FADS3 | -
HMR_2371 | gamma-linolenoyl-CoA + malonyl-CoA => 3-oxo-dihomo-gamma-linolenoyl-CoA + CO2 + CoA | cytosol | 2.3.1.199 | ELOVL5 or ELOVL1 or ELOVL4 or ELOVL3 or ELOVL7 or ELOVL6 or ELOVL2 | -
HMR 2374 | 3-oxo-dihomo-gamma-linolenoyl-CoA + H+ + NADPH => 3(S)-hydroxy-dihomo-gamma-linolenoyl-CoA + NADP+ | cytosol | - | - | -
HMR 2376 | 3(S)-hydroxy-dihomo-gamma-linolenoyl-CoA => H2O + trans-2-cis,cis,cis-8,11,14-eicosatetraenoyl-CoA | cytosol | - | - | -
HMR_2378 | H+ + NADPH + trans-2-cis,cis,cis-8,11,14-eicosatetraenoyl-CoA => dihomo-gamma-linolenoyl-CoA + NADP+ | cytosol | 1.3.1.93 | TECR or TECRL | -
HMR 2380 | dihomo-gamma-linolenoyl-CoA + H+ + NADPH + O2 => arachidonyl-CoA + 2 H2O + NADP+ | cytosol | 1.14.19.- | FADS2 or FADS1 or FADS3 | -
HMR_2383 | arachidonyl-CoA + malonyl-CoA => 3-oxo-docosa-7,10,13,16-all-cis-tetraenoyl-CoA + CO2 + CoA | cytosol | 2.3.1.199 | ELOVL5 or ELOVL1 or ELOVL4 or ELOVL3 or ELOVL7 or ELOVL6 or ELOVL2 | -
HMR_2387 | 3-oxo-docosa-7,10,13,16-all-cis-tetraenoyl-CoA + H+ + NADPH => 3(S)-hydroxy-docosa-7,10,13,16-all-cis-tetraenoyl-CoA + NADP+ | cytosol | 1.1.1.330 | HSD17B12 | -
HMR_2389 | 3(S)-hydroxy-docosa-7,10,13,16-all-cis-tetraenoyl-CoA => (2E,7Z,10Z,13Z,16Z)-docosapentaenoyl-CoA + H2O | cytosol | 4.2.1.134 | HACD3 or HIGD2A or HACD1 or HACD4 or HACD2 | -
HMR 2391 | (2E,7Z,10Z,13Z,16Z)-docosapentaenoyl-CoA + H+ + NADPH => (7Z,10Z,13Z,16Z)-docosatetraenoyl-CoA + NADP+ | cytosol | - | - | -
HMR 2393 | (7Z,10Z,13Z,16Z)-docosatetraenoyl-CoA + H+ + NADPH + O2 => (4Z,7Z,10Z,13Z,16Z)-docosapentaenoyl-CoA + 2 H2O + NADP+ | cytosol | - | - | -
Very-Long-Chain 3-Oxoacyl Coenzyme A Synthase | (7Z,10Z,13Z,16Z)-docosatetraenoyl-CoA + malonyl-CoA => 3-oxo-tetracosa-9,12,15,18-all-cis-tetraenoyl-CoA + CO2 + CoA | cytosol | 2.3.1.199 | ELOVL5 or ELOVL1 or ELOVL4 or ELOVL3 or ELOVL7 or ELOVL6 or ELOVL2 | -
HMR_2397 | 3-oxo-tetracosa-9,12,15,18-all-cis-tetraenoyl-CoA + H+ + NADPH => 3(S)-hydroxy-tetracosa-12,15,18,21-all-cis-tetraenoyl-CoA + NADP+ | cytosol | 1.1.1.330 | HSD17B12 | -
HMR_2399 | 3(S)-hydroxy-tetracosa-12,15,18,21-all-cis-tetraenoyl-CoA => 2-trans-9,12,15,18-all-cis-tetracosapentaenoyl-CoA + H2O | cytosol | 4.2.1.134 | HACD3 or HIGD2A or HACD1 or HACD4 or HACD2 | -
HMR_2401 | 2-trans-9,12,15,18-all-cis-tetracosapentaenoyl-CoA + H+ + NADPH => (9Z,12Z,15Z,18Z)-tetracosatetraenoyl-CoA + NADP+ | cytosol | 1.3.1.93 | TECR or TECRL | -
HMR 2403 | (9Z,12Z,15Z,18Z)-tetracosatetraenoyl-CoA + H+ + NADPH + O2 => (6Z,9Z,12Z,15Z,18Z)-tetracosapentaenoyl-CoA + 2 H2O + NADP+ | cytosol | - | - | -
HMR_2415 | dihomo-gamma-linolenoyl-CoA + malonyl-CoA => 3-oxo-docosa-cis,cis,cis-10,13,16-trienoyl-CoA + CO2 + CoA | cytosol | 2.3.1.199 | ELOVL5 or ELOVL1 or ELOVL4 or ELOVL3 or ELOVL7 or ELOVL6 or ELOVL2 | -
HMR_2417 | 3-oxo-docosa-cis,cis,cis-10,13,16-trienoyl-CoA + H+ + NADPH => 3(S)-hydroxy-10,13,16-all-cis-docosatrienoyl-CoA + NADP+ | cytosol | 1.1.1.330 | HSD17B12 | -
HMR_2419 | 3(S)-hydroxy-10,13,16-all-cis-docosatrienoyl-CoA => H2O + trans,cis,cis,cis-2,10,13,16-docosatetraenoyl-CoA | cytosol | 4.2.1.134 | HACD3 or HIGD2A or HACD1 or HACD4 or HACD2 | -
HMR_2421 | H+ + NADPH + trans,cis,cis,cis-2,10,13,16-docosatetraenoyl-CoA => 10,13,16-docosatrienoyl-CoA + NADP+ | cytosol | 1.3.1.93 | TECR or TECRL | -
HMR_2408 | (6Z,9Z,12Z,15Z,18Z)-tetracosapentaenoyl-CoA + O2 => H2O2 + trans-2-all-cis-6,9,12,15,18-tetracosahexaenoyl-CoA | compartment p | 1.3.3.6 | ACOX3 or ACOX1 | -
HMR_2409 | H2O + trans-2-all-cis-6,9,12,15,18-tetracosahexaenoyl-CoA => 3(S)-hydroxy-tetracosa-6,9,12,15,18-all-cis-pentaenoyl-CoA | compartment p | 4.2.1.17 | EHHADH | -
HMR_2410 | 3(S)-hydroxy-tetracosa-6,9,12,15,18-all-cis-pentaenoyl-CoA + NAD+ => 3-oxo-all-cis-6,9,12,15,18-tetracosapentaenoyl-CoA + H+ + NADH | compartment p | 1.1.1.35, 1.1.1.211 | EHHADH or HSD17B4 | -
HMR_2411 | 3-oxo-all-cis-6,9,12,15,18-tetracosapentaenoyl-CoA + CoA => (4Z,7Z,10Z,13Z,16Z)-docosapentaenoyl-CoA + acetyl-CoA | compartment p | 2.3.1.16 | ACAA1 or MYO5B | -
HMR_3469 | (4Z,7Z,10Z)-hexadecatrienoyl-CoA + acetyl-CoA <=> 3-oxo-(6Z,9Z,12Z)-octadecatrienoyl-CoA + CoA | compartment p | 2.3.1.16 | ACAA1 or MYO5B | -
HMR_3468 | 3(S)-hydroxy-(6Z,9Z,12Z)-octadecatrienoyl-CoA + NAD+ <=> 3-oxo-(6Z,9Z,12Z)-octadecatrienoyl-CoA + H+ + NADH | compartment p | 1.1.1.35, 1.1.1.211 | EHHADH or HSD17B4 | -
HMR_2423 | linoleoyl-CoA + malonyl-CoA => 3-oxoeicosa-cis,cis-11,14-dienoyl-CoA + CO2 + CoA | cytosol | 2.3.1.199 | ELOVL5 or ELOVL1 or ELOVL4 or ELOVL3 or ELOVL7 or ELOVL6 or ELOVL2 | -
HMR_2426 | 3-oxoeicosa-cis,cis-11,14-dienoyl-CoA + H+ + NADPH => (3S)-hydroxy-eicosa-cis,cis-11,14-dienoyl-CoA + NADP+ | cytosol | 1.1.1.330 | HSD17B12 | -
HMR_2428 | (3S)-hydroxy-eicosa-cis,cis-11,14-dienoyl-CoA => H2O + trans,cis,cis-2,11,14-eicosatrienoyl-CoA | cytosol | 4.2.1.134 | HACD3 or HIGD2A or HACD1 or HACD4 or HACD2 | -
HMR_2430 | H+ + NADPH + trans,cis,cis-2,11,14-eicosatrienoyl-CoA => (11Z,14Z)-eicosadienoyl-CoA + NADP+ | cytosol | 1.3.1.93 | TECR or TECRL | -
Very-Long-Chain 3-Oxoacyl Coenzyme A Synthase | (11Z,14Z)-eicosadienoyl-CoA + malonyl-CoA => 3-oxodocasa-cis,cis-13,16-dienoyl-CoA + CO2 + CoA | cytosol | 2.3.1.199 | ELOVL5 or ELOVL1 or ELOVL4 or ELOVL3 or ELOVL7 or ELOVL6 or ELOVL2 | -
Very-Long-Chain 3-Oxoacyl Coenzyme A Reductase | 3-oxodocasa-cis,cis-13,16-dienoyl-CoA + H+ + NADPH => (3S)-hydroxy-docasa-cis,cis-13,16-dienoyl-CoA + NADP+ | cytosol | 1.1.1.330 | HSD17B12 | -
Very-Long-Chain (3R)-3-Hydroxyacyl Coenzyme A Dehydratase | (3S)-hydroxy-docasa-cis,cis-13,16-dienoyl-CoA => H2O + trans,cis,cis-2,13,16-docasatrienoyl-CoA | cytosol | 4.2.1.134 | HACD3 or HIGD2A or HACD1 or HACD4 or HACD2 | -
Very-Long-Chain Enoyl Coenzyme A Reductase | H+ + NADPH + trans,cis,cis-2,13,16-docasatrienoyl-CoA => (13Z,16Z)-docosadienoyl-CoA + NADP+ | cytosol | 1.3.1.93 | TECR or TECRL | -
HMR_3444 | arachidonyl-CoA + FAD => 2-trans-cis,cis,cis,cis-4,8,11,14-eicosapentaenoyl-CoA + FADH2 | mitochondrion | 1.3.8.7, 1.3.8.8, 1.3.8.9, 1.3.99.- | ACADVL or ACADL or ACADM or ACAD9 | -
HMR_3445 | 2-trans-cis,cis,cis,cis-4,8,11,14-eicosapentaenoyl-CoA => trans-3-cis-5,8,11,14-eicosapentaenoyl-CoA | mitochondrion | 5.3.3.8 | ECI1 or ECI2 | - Closed in the default model.
2, 4-Dienoyl Coenzyme A Reductase (NADPH) | 2-trans-cis,cis,cis,cis-4,8,11,14-eicosapentaenoyl-CoA + H+ + NADPH => NADP+ + trans-3-cis-8,11,14-eicosatetraenoyl-CoA | mitochondrion | 1.3.1.34 | DECR1 or DECR2 | -
Dodecenoyl Coenzyme A Isomerase | trans-3-cis-8,11,14-eicosatetraenoyl-CoA => trans-2-cis,cis,cis-8,11,14-eicosatetraenoyl-CoA | mitochondrion | 5.3.3.8, 5.3.3.- | ECH1 or ECI1 or ECI2 | -
Enoyl Coenzyme A Hydratase | H2O + trans-2-cis,cis,cis-8,11,14-eicosatetraenoyl-CoA => 3(S)-hydroxy-dihomo-gamma-linolenoyl-CoA | mitochondrion | 4.2.1.17 | HADHA or ECHS1 | -
3-Hydroxyacyl Coenzyme A Dehydrogenase | 3(S)-hydroxy-dihomo-gamma-linolenoyl-CoA + NAD+ => 3-oxo-dihomo-gamma-linolenoyl-CoA + H+ + NADH | mitochondrion | 1.1.1.35, 1.1.1.211 | HSD17B10 or HADHA or HADH | -
Acetyl Coenzyme A C-Acyltransferase | 3-oxo-dihomo-gamma-linolenoyl-CoA + CoA => acetyl-CoA + gamma-linolenoyl-CoA | mitochondrion | 2.3.1.16, 1.1.1.211 | HADHA or HADHB or ACAA2 | -
Acetyl Coenzyme A C-Acyltransferase | (4Z,7Z,10Z)-hexadecatrienoyl-CoA + acetyl-CoA <=> 3-oxo-(6Z,9Z,12Z)-octadecatrienoyl-CoA + CoA | mitochondrion | 2.3.1.16, 1.1.1.211 | HADHA or HADHB or ACAA2 | -
3-Hydroxyacyl Coenzyme A Dehydrogenase | 3(S)-hydroxy-(6Z,9Z,12Z)-octadecatrienoyl-CoA + NAD+ <=> 3-oxo-(6Z,9Z,12Z)-octadecatrienoyl-CoA + H+ + NADH | mitochondrion | 1.1.1.35, 1.1.1.211 | HSD17B10 or HADHA or HADH | -
Medium-Chain Acyl Coenzyme A Dehydrogenase | FAD + gamma-linolenoyl-CoA => (2E,6Z,9Z,12Z)-octadecatetraenoyl-CoA + FADH2 | mitochondrion | 1.3.8.7, 1.3.8.8, 1.3.8.9, 1.3.99.- | ACADVL or ACADL or ACADM or ACAD9 | -
Enoyl Coenzyme A Hydratase | (2E,6Z,9Z,12Z)-octadecatetraenoyl-CoA + H2O => 3(S)-hydroxy-(6Z,9Z,12Z)-octadecatrienoyl-CoA | mitochondrion | 4.2.1.17 | HADHA or ECHS1 | -
Medium-Chain Acyl Coenzyme A Dehydrogenase | dihomo-gamma-linolenoyl-CoA + FAD => FADH2 + trans-2-cis,cis,cis-8,11,14-eicosatetraenoyl-CoA | mitochondrion | 1.3.8.7, 1.3.8.8, 1.3.8.9, 1.3.99.- | ACADVL or ACADL or ACADM or ACAD9 | -
Medium-Chain Acyl Coenzyme A Dehydrogenase | (4Z,7Z,10Z)-hexadecatrienoyl-CoA + O2 => (2E,4Z,7Z,10Z)-hexadecatetraenoyl-CoA + H2O2 | mitochondrion | 1.3.8.7, 1.3.8.8, 1.3.8.9, 1.3.99.- | ACADVL or ACADL or ACADM or ACAD9 | -
2, 4-Dienoyl Coenzyme A Reductase (NADPH) | (2E,4Z,7Z,10Z)-hexadecatetraenoyl-CoA + H+ + NADPH <=> (3Z,7Z,10Z)-hexadecatrienoyl-CoA + NADP+ | mitochondrion | 1.3.1.34 | DECR1 or DECR2 | -
HMR_3458 | (3Z,7Z,10Z)-hexadecatrienoyl-CoA => trans,cis,cis-2,7,10-hexadecatrienoyl-CoA | mitochondrion | 5.3.3.8 | ECI1 or ECI2 | -
HMR_3459 | arachidonyl-CoA + O2 => 2-trans-cis,cis,cis,cis-4,8,11,14-eicosapentaenoyl-CoA + H2O2 | compartment p | 1.3.3.6 | ACOX3 or ACOX1 | -
HMR_3460 | 2-trans-cis,cis,cis,cis-4,8,11,14-eicosapentaenoyl-CoA => trans-3-cis-5,8,11,14-eicosapentaenoyl-CoA | compartment p | 5.3.3.8 | EHHADH or ECI1 or ECI2 | - Closed in the default model.
HMR_3461 | 2-trans-cis,cis,cis,cis-4,8,11,14-eicosapentaenoyl-CoA + H+ + NADPH => NADP+ + trans-3-cis-8,11,14-eicosatetraenoyl-CoA | compartment p | 1.3.1.34 | DECR1 or DECR2 | -
HMR_3462 | trans-3-cis-8,11,14-eicosatetraenoyl-CoA => trans-2-cis,cis,cis-8,11,14-eicosatetraenoyl-CoA | compartment p | 5.3.3.8 | EHHADH or ECI1 or ECI2 | -
HMR_3463 | H2O + trans-2-cis,cis,cis-8,11,14-eicosatetraenoyl-CoA => 3(S)-hydroxy-dihomo-gamma-linolenoyl-CoA | compartment p | 4.2.1.17 | EHHADH | -
HMR_3464 | 3(S)-hydroxy-dihomo-gamma-linolenoyl-CoA + NAD+ => 3-oxo-dihomo-gamma-linolenoyl-CoA + H+ + NADH | compartment p | 1.1.1.35, 1.1.1.211 | EHHADH or HSD17B4 | -
HMR_3465 | 3-oxo-dihomo-gamma-linolenoyl-CoA + CoA => acetyl-CoA + gamma-linolenoyl-CoA | compartment p | 2.3.1.16 | ACAA1 or MYO5B | -
HMR_3466 | gamma-linolenoyl-CoA + O2 => (2E,6Z,9Z,12Z)-octadecatetraenoyl-CoA + H2O2 | compartment p | 1.3.3.6 | ACOX3 or ACOX1 | -
HMR_3467 | (2E,6Z,9Z,12Z)-octadecatetraenoyl-CoA + H2O => 3(S)-hydroxy-(6Z,9Z,12Z)-octadecatrienoyl-CoA | compartment p | 4.2.1.17 | EHHADH | -
HMR_3470 | (4Z,7Z,10Z)-hexadecatrienoyl-CoA + O2 => (2E,4Z,7Z,10Z)-hexadecatetraenoyl-CoA + H2O2 | compartment p | 1.3.3.6 | ACOX3 or ACOX1 | -
HMR_3471 | (2E,4Z,7Z,10Z)-hexadecatetraenoyl-CoA + H+ + NADPH <=> (3Z,7Z,10Z)-hexadecatrienoyl-CoA + NADP+ | compartment p | 1.3.1.34 | DECR1 or DECR2 | -
HMR_3472 | (3Z,7Z,10Z)-hexadecatrienoyl-CoA => trans,cis,cis-2,7,10-hexadecatrienoyl-CoA | compartment p | 5.3.3.8 | EHHADH or ECI1 or ECI2 | -

Genes: FADS2, FADS1, FADS3, ELOVL5, ELOVL1, ELOVL4, ELOVL3, ELOVL7, ELOVL6, ELOVL2, TECR, TECRL, HSD17B12, HACD3, HIGD2A, HACD1, HACD4, HACD2, ACOX3, ACOX1, EHHADH, HSD17B4, ACAA1, MYO5B, ACADVL, ACADL, ACADM, ACAD9, ECI1, ECI2, DECR1, DECR2, ECH1, HADHA, ECHS1, HSD17B10, HADH, HADHB, ACAA2